# One carbon pool by folate - Paenibacillus polymyxa E681
KEGG pathway ppy00670
Organism: Paenibacillus polymyxa E681 (Prokaryotes > Bacteria > Bacilli > Paenibacillus)
Genes are placed on KEGG's reference pathway by orthology. The organism may not use every step.
Class: Metabolism > Metabolism of cofactors and vitamins

C1-unit interconversion, prokaryotes (module M00140, complete in this genome):
1. Tetrahydrofolate <=> 5,10-Methylenetetrahydrofolate. 5,10-Methylenetetrahydrofolate + Glycine + H2O <=> Tetrahydrofolate + L-Serine (R00945, EC 2.1.2.1). Catalysed by glycine hydroxymethyltransferase: glyA (PPE_04468).
2. 5,10-Methylenetetrahydrofolate <=> 5,10-Methenyltetrahydrofolate. 5,10-Methylenetetrahydrofolate + NADP+ <=> 5,10-Methenyltetrahydrofolate + NADPH (R01220, EC 1.5.1.5). Catalysed by methylenetetrahydrofolate dehydrogenase (NADP+) / methenyltetrahydrofolate cyclohydrolase: PPE_00883, PPE_02841.
3. 5,10-Methenyltetrahydrofolate <=> 10-Formyltetrahydrofolate. 5,10-Methenyltetrahydrofolate + H2O <=> 10-Formyltetrahydrofolate + H+ (R01655, EC 3.5.4.9). Catalysed by methylenetetrahydrofolate dehydrogenase (NADP+) / methenyltetrahydrofolate cyclohydrolase: PPE_00883, PPE_02841; methenyltetrahydrofolate cyclohydrolase: PPE_00882.
4. 10-Formyltetrahydrofolate <=> Tetrahydrofolate. Tetrahydrofolate + Formate + ATP <=> ADP + Orthophosphate + 10-Formyltetrahydrofolate (R00943, EC 6.3.4.3). Catalysed by formate--tetrahydrofolate ligase: PPE_01216.

Methionine degradation (module M00035, partly present):
1. L-Methionine => S-Adenosyl-L-methionine. Orthophosphate + Diphosphate + S-Adenosyl-L-methionine <=> ATP + L-Methionine + H2O (R00177, EC 2.5.1.6). Catalysed by S-adenosylmethionine synthetase: PPE_04428.
2. S-Adenosyl-L-methionine => S-Adenosyl-L-homocysteine. S-Adenosyl-L-methionine + DNA cytosine <=> S-Adenosyl-L-homocysteine + 5-Methylcytosine in DNA (R04858, EC 2.1.1.37). Catalysed by DNA (cytosine-5)-methyltransferase 1: PPE_03026, PPE_04693.
3. S-Adenosyl-L-homocysteine => L-Homocysteine. S-Adenosyl-L-homocysteine + H2O <=> Adenosine + L-Homocysteine (R00192, EC 3.13.2.1). Catalysed by adenosylhomocysteinase: PPE_03138.
4. L-Serine + L-Homocysteine => L-Cystathionine. Reaction R01290. No gene is listed for this step.

Further reactions:
* L-Cystathionine => L-Cysteine. L-Cystathionine + H2O <=> L-Cysteine + Ammonia + 2-Oxobutanoate (R01001, EC 4.4.1.1). Catalysed by cystathionine gamma-lyase / homocysteine desulfhydrase: PPE_02107.
* 5-Methyltetrahydrofolate <=> Tetrahydrofolate. 5-Methyltetrahydrofolate + L-Homocysteine <=> Tetrahydrofolate + L-Methionine (R00946, EC 2.1.1.13). Catalysed by 5-methyltetrahydrofolate--homocysteine methyltransferase: PPE_02562; methionine synthase / methylenetetrahydrofolate reductase (NADH): PPE_02925.
* Tetrahydrofolate <=> 5,10-Methylenetetrahydrofolate. [Protein]-S8-aminomethyldihydrolipoyllysine + Tetrahydrofolate <=> Dihydrolipoylprotein + 5,10-Methylenetetrahydrofolate + Ammonia (R04125, EC 2.1.2.10). Catalysed by glycine cleavage system T protein (aminomethyltransferase): PPE_03544.
* 5,10-Methylenetetrahydrofolate <=> Dihydrofolate. dUMP + 5,10-Methylenetetrahydrofolate <=> Dihydrofolate + dTMP (R02101, EC 2.1.1.45). Catalysed by thymidylate synthase: PPE_02528.
* Dihydrofolate <=> Tetrahydrofolate. Tetrahydrofolate + NAD+ <=> Dihydrofolate + NADH + H+ (R00936, EC 1.5.1.3). Catalysed by dihydrofolate reductase: PPE_02527.
* Dihydrofolate <=> Tetrahydrofolate. Tetrahydrofolate + NADP+ <=> Dihydrofolate + NADPH + H+ (R00939, EC 1.5.1.3). Catalysed by dihydrofolate reductase: PPE_02527.
* 5,10-Methylenetetrahydrofolate => 5-Methyltetrahydrofolate. 5-Methyltetrahydrofolate + NAD+ <=> 5,10-Methylenetetrahydrofolate + NADH + H+ (R07168, EC 1.5.1.54). Catalysed by methionine synthase / methylenetetrahydrofolate reductase (NADH): PPE_02925.
* 5,10-Methenyltetrahydrofolate => Folinic acid. Folinic acid <=> 5,10-Methenyltetrahydrofolate + H2O (R02300, EC 2.1.2.10). Catalysed by glycine cleavage system T protein (aminomethyltransferase): PPE_03544.
* Folinic acid => 5,10-Methenyltetrahydrofolate. ATP + Folinic acid + H+ <=> ADP + Orthophosphate + 5,10-Methenyltetrahydrofolate (R02301, EC 6.3.3.2). Catalysed by 5-formyltetrahydrofolate cyclo-ligase: PPE_01182.
* 5,10-Methenyltetrahydrofolate => Tetrahydrofolate. 5'-Phosphoribosylglycinamide + 5,10-Methenyltetrahydrofolate + H2O <=> 5'-Phosphoribosyl-N-formylglycinamide + Tetrahydrofolate (R04326, EC 2.1.2.2). Catalysed by phosphoribosylglycinamide formyltransferase 1: PPE_00770.
* 10-Formyltetrahydrofolate => Tetrahydrofolate. 10-Formyltetrahydrofolate + H2O <=> Formate + Tetrahydrofolate (R00944, EC 3.5.1.10). Catalysed by formyltetrahydrofolate deformylase: PPE_01268.
* 10-Formyltetrahydrofolate <=> Tetrahydrofolate. 10-Formyltetrahydrofolate + 5'-Phosphoribosylglycinamide <=> Tetrahydrofolate + 5'-Phosphoribosyl-N-formylglycinamide (R04325, EC 2.1.2.2). Catalysed by phosphoribosylglycinamide formyltransferase 1: PPE_00770.
* 10-Formyltetrahydrofolate <=> Tetrahydrofolate. 10-Formyltetrahydrofolate + 1-(5'-Phosphoribosyl)-5-amino-4-imidazolecarboxamide <=> Tetrahydrofolate + 1-(5'-Phosphoribosyl)-5-formamido-4-imidazolecarboxamide (R04560, EC 2.1.2.3). Catalysed by phosphoribosylaminoimidazolecarboxamide formyltransferase / IMP cyclohydrolase: purH (PPE_00771).
* L-Homocysteine => L-Methionine. S-Methyl-L-methionine + L-Homocysteine <=> 2 L-Methionine (R11063, EC 2.1.1.10). Catalysed by homocysteine S-methyltransferase: mmuM (PPE_04768).
* Folate => Tetrahydrofolate. Tetrahydrofolate + 2 NAD+ <=> Folate + 2 NADH + 2 H+ (R00937, EC 1.5.1.3). Catalysed by dihydrofolate reductase: PPE_02527.
* Folate => Tetrahydrofolate. Tetrahydrofolate + 2 NADP+ <=> Folate + 2 NADPH + 2 H+ (R00940, EC 1.5.1.3). Catalysed by dihydrofolate reductase: PPE_02527.
* Folate <=> Dihydrofolate. Dihydrofolate + NAD+ <=> Folate + NADH + H+ (R02235, EC 1.5.1.3). Catalysed by dihydrofolate reductase: PPE_02527.
* Folate <=> Dihydrofolate. Dihydrofolate + NADP+ <=> Folate + NADPH + H+ (R02236, EC 1.5.1.3). Catalysed by dihydrofolate reductase: PPE_02527.

Other genes on the map:
* PPE_03545: glycine dehydrogenase subunit 1 [K00282; EC 1.4.4.2]
* PPE_03546: glycine dehydrogenase subunit 2 [K00283; EC 1.4.4.2]
* PPE_01610: dihydrolipoamide dehydrogenase [K00382; EC 1.8.1.4]
* PPE_02529: dihydrolipoamide dehydrogenase [K00382; EC 1.8.1.4]
* PPE_02823: dihydrolipoamide dehydrogenase [K00382; EC 1.8.1.4]
* PPE_03543: glycine cleavage system protein H [K02437]

Modules complete in this genome:
* Tetrahydrofolate biosynthesis, GTP => THF (M00126)
* C1-unit interconversion, prokaryotes (M00140)
* Glycine cleavage system (M00621)
